A KEGG organism pathway
Organism: Streptomyces sp. HU2014 (Prokaryotes > Bacteria > Actinomycetota > Streptomyces)
The steps and any description are KEGG's general ones. This genome's genes are matched to them by orthology.
Only part of this genome's gene assignments is listed here.

Genes:
  prcA (M1P56_08730): proteasome alpha subunit [K03432; EC 3.4.25.1]
  prcB (M1P56_08725): proteasome beta subunit [K03433; EC 3.4.25.1]

Name of this pathway: Proteasome - Streptomyces sp. HU2014
KEGG pathway sthu03050
Class: Genetic Information Processing > Folding, sorting and degradation

The proteasome is a protein-destroying apparatus involved in many essential cellular functions, such as regulation of cell cycle, cell differentiation, signal transduction pathways, antigen processing for appropriate immune responses, stress signaling, inflammatory responses, and apoptosis. It is capable of degrading a variety of cellular proteins in a rapid and timely fashion and most substrate proteins are modified by ubiquitin before their degradation by the proteasome. The proteasome is a large protein complex consisting of a proteolytic core called the 20S particle and ancillary factors that regulate its activity in various ways. The most common form is the 26S proteasome containing one 20S core particle and two 19S regulatory particles that enable the proteasome to degrade ubiquitinated proteins by an ATP-dependent mechanism. Another form is the immunoproteasome containing two 11S regulatory particles, PA28 alpha and PA28 beta, which are induced by interferon gamma under the conditions of intensified immune response. Other regulatory particles include PA28 gamma and PA200. Although PA28 gamma also belongs to a family of activators of the 20S proteasome, it is localized within the nucleus and forms a homoheptamer. PA28 gamma has been implicated in the regulation of cell cycle progression and apoptosis. PA200 has been identified as a large nuclear protein that stimulates proteasomal hydrolysis of peptides.
